One subsystem of SRR9220518.asm1 (Gibbons-Lab/2021_microbiome_course_data), a genome-scale metabolic model of an organism or community that the file does not name: 97 reactions and 73 genes.
The model file names no subsystems; reactions are grouped by the subsystem or pathway that their identifiers have in BiGG, VMH, KEGG or MetaCyc, so a group may be only a fragment of its pathway.

1. S-Propane-1,2-diol facilitated transport
   (S)-Propane-1,2-diol [extracellular space] <-> (S)-Propane-1,2-diol [cytosol]
   Genes: k141_33_37

2. Lacaldehyde reductase (S-propane-1,2-diol forming), EC 1.1.1.77
   H+ + L-Lactaldehyde + NADH <-> (S)-Propane-1,2-diol + NAD+  (cytosol)
   Genes: k141_24_13 or k141_30_50 or k141_30_58 or k141_35_258

3. 2-dehydro-3-deoxy-D-arabinonate Aldolase
   2-dehydro-3-deoxy-D-arabinonate <-> Glycolaldehyde + Pyruvate  (cytosol)
   Genes: k141_14_80

4. Alpha-amylase (periplasm)
   1,4-alpha-D-glucan -> Maltohexaose  (periplasm)
   Genes: k141_28_84

5. Arbutin 6-phosphate glucohydrolase, EC 3.2.1.86
   Arbutin 6-phosphate + H2O -> D-Glucose 6-phosphate + Hydroquinone  (cytosol)
   Genes: k141_8_6

6. Phosphoglucomutase, EC 5.4.2.2, 5.4.2.5, 5.4.2.8
   D-Glucose 1-phosphate <-> D-Glucose 6-phosphate  (cytosol)
   Genes: k141_14_98 or k141_16_10 or k141_35_214

7. N-acetylmuramate 6-phosphate hydrolase, EC 4.2.1.126
   N-acetylmuramate 6-phosphate + H2O -> N-Acetyl-D-glucosamine 6-phosphate + D-Lactate  (cytosol)

8. N-acetylglucosamine-6-phosphate deacetylase, EC 3.5.1.25
   N-Acetyl-D-glucosamine 6-phosphate + H2O -> Acetate + D-Glucosamine 6-phosphate  (cytosol)
   Genes: k141_9_27

9. Glucosamine-6-phosphate deaminase, EC 3.5.99.6
   D-Glucosamine 6-phosphate + H2O -> D-Fructose 6-phosphate + Ammonium  (cytosol)
   Genes: k141_9_28

10. D-fructose 6-phosphate phosphatase
   D-Fructose 6-phosphate + H2O -> D-Fructose + Phosphate  (cytosol)
   Genes: k141_15_196 or k141_24_129

11. Hexokinase (D-fructose:ATP), EC 2.7.1.1, 2.7.1.4
   ATP + D-Fructose -> ADP + D-Fructose 6-phosphate + H+  (cytosol)
   Genes: k141_33_31 or k141_9_30 or k141_9_34

12. Mannose-6-phosphate isomerase, EC 5.3.1.8
   D-Mannose 6-phosphate <-> D-Fructose 6-phosphate  (cytosol)
   Genes: k141_30_282 or k141_30_324

13. Sorbitol-6-phosphate dehydrogenase, EC 1.1.1.140
   NAD+ + D-Sorbitol 6-phosphate <-> D-Fructose 6-phosphate + H+ + NADH  (cytosol)

14. Xylose isomerase, EC 5.3.1.5
   D-Glucose <-> D-Fructose  (cytosol)
   Genes: k141_35_294

15. N-acetylmannosamine 6-phosphate epimerase, EC 5.1.3.9
   N-Acetyl-D-mannosamine 6-phosphate <-> N-Acetyl-D-glucosamine 6-phosphate  (cytosol)

16. Adenosine hydrolase, EC 3.2.2.1, 3.2.2.7, 3.2.2.8
   Adenosine + H2O -> Adenine + D-Ribose  (cytosol)
   Genes: k141_30_59

17. Ribokinase, EC 2.7.1.15
   ATP + D-Ribose -> ADP + H+ + Alpha-D-Ribose 5-phosphate  (cytosol)
   Genes: k141_33_31

18. Phosphopentomutase, EC 5.4.2.2, 5.4.2.7
   Alpha-D-Ribose 1-phosphate <-> Alpha-D-Ribose 5-phosphate  (cytosol)
   Genes: k141_14_98 or k141_35_214

19. Ribose 5-phosphate phosphatase
   H2O + Alpha-D-Ribose 5-phosphate -> Phosphate + D-Ribose  (cytosol)
   Genes: k141_15_196 or k141_24_129

20. Alcohol dehydrogenase (methanol), EC 1.1.1.244
   Methanol + NAD+ <-> Formaldehyde + H+ + NADH  (cytosol)
   Genes: k141_24_13 or k141_30_50 or k141_35_258

21. Alcohol dehydrogenase (glycerol), EC 1.1.1.21, 1.1.1.72
   D-Glyceraldehyde + H+ + NADH <-> Glycerol + NAD+  (cytosol)
   Genes: k141_24_13 or k141_30_58 or k141_35_170 or k141_35_258

22. Alcohol dehydrogenase (butanol), EC 1.1.1.-
   Butanol + NAD+ <-> Butanal + H+ + NADH  (cytosol)
   Genes: k141_35_170 or k141_35_258

23. Aldehyde dehydrogenase (butanal, NAD)
   Butanal + H2O + NAD+ -> Butyrate (n-C4:0) + 2 H+ + NADH  (cytosol)

24. Aldehyde dehydrogenase (phenylacetaldehyde, NAD), EC 1.2.1.39, 1.2.1.5
   H2O + NAD+ + Phenylacetaldehyde <-> 2 H+ + NADH + Phenylacetic acid  (cytosol)

25. N-acetyl-D-mannosamine kinase, EC 2.7.1.60
   N-Acetyl-D-mannosamine + ATP -> N-Acetyl-D-mannosamine 6-phosphate + ADP + H+  (cytosol)
   Genes: k141_35_287 or k141_35_304 or k141_9_34

26. L-arabinose isomerase, EC 5.3.1.4, 5.3.1.5
   L-Arabinose <-> L-Ribulose  (cytosol)
   Genes: k141_33_98

27. L-ribulokinase (L-ribulose), EC 2.7.1.16
   ATP + L-Ribulose -> ADP + H+ + L-Ribulose 5-phosphate  (cytosol)
   Genes: k141_33_96

28. L-ribulose-phosphate 4-epimerase, EC 5.1.3.4
   L-Ribulose 5-phosphate <-> D-Xylulose 5-phosphate  (cytosol)
   Genes: k141_24_89 or k141_33_97

29. L-ascorbate 6-phosphate lactonase, EC 3.1.1.-
   L-ascorbate-6-phosphate + H2O -> 3-keto-L-gulonate-6-phosphate + H+  (cytosol)

30. 3-keto-L-gulonate 6-phosphate decarboxylase, EC 4.1.1.85
   3-keto-L-gulonate-6-phosphate + H+ -> CO2 + L-Xylulose 5-phosphate  (cytosol)

31. L-xylulose 5-phosphate 3-epimerase, EC 5.-.-.-, 5.1.3.22
   L-Xylulose 5-phosphate -> L-Ribulose 5-phosphate  (cytosol)

32. 6-phospho-beta-glucosidase
   6-Phospho-beta-D-glucosyl-(1,4)-D-glucose + H2O -> D-Glucose 6-phosphate + D-Glucose  (cytosol)
   Genes: k141_8_6

33. 3,5-cyclic-nucleotide phosphodiesterase
   Cyclic diguanosine monophosphate + H2O -> 5-Phosphoguanylyl(3->5)guanosine + H+  (cytosol)
   Genes: k141_25_7 or k141_30_113 or k141_35_257

34. Cytidine hydrolase, EC 3.2.2.3, 3.2.2.8
   Cytidine + H2O -> Cytosine + D-Ribose  (cytosol)
   Genes: k141_30_59

35. Diacetylchitobiose-6-phosphate hydrolase
   Diacetylchitobiose-6-phosphate + H2O -> N-Acetyl-D-glucosamine 6-phosphate + N-Acetyl-D-glucosamine  (cytosol)

36. 2-dehydro-3-deoxygluconokinase, EC 2.7.1.178, 2.7.1.45
   2-Dehydro-3-deoxy-D-gluconate + ATP -> 2-Dehydro-3-deoxy-D-gluconate 6-phosphate + ADP + H+  (cytosol)
   Genes: k141_15_93

37. Dihydroxyacetone phosphotransferase, EC 2.7.1.121
   Dihydroxyacetone + Phosphoenolpyruvate -> Dihydroxyacetone phosphate + Pyruvate  (cytosol)
   Genes: k141_35_12

38. L-fuculose 1-phosphate aldolase, EC 4.1.2.17
   L-Fuculose 1-phosphate <-> Dihydroxyacetone phosphate + L-Lactaldehyde  (cytosol)
   Genes: k141_33_97

39. Glycerol-3-phosphate dehydrogenase (NADP), EC 1.1.1.94
   Glycerol 3-phosphate + NADP+ <-> Dihydroxyacetone phosphate + H+ + NADPH  (cytosol)
   Genes: k141_35_30

40. Lacaldehyde reductase (S-propane-1,2-diol forming)
   H+ + L-Lactaldehyde + NADPH -> (S)-Propane-1,2-diol + NADP+  (cytosol)
   Genes: k141_24_13

41. 2,5-diketo-D-gluconate reductase
   2,5-diketo-D-gluconate + H+ + NADPH -> 2-Dehydro-L-gulonate + NADP+  (cytosol)
   Genes: k141_25_5 or k141_35_70

42. 2-Dehydro-L-gulonate reductase to gluconate (NADH)
   2-Dehydro-L-gulonate + H+ + NADH -> D-Gluconate + NAD+  (cytosol)

43. Gluconokinase, EC 2.7.1.12
   ATP + D-Gluconate -> 6-Phospho-D-gluconate + ADP + H+  (cytosol)
   Genes: k141_33_96 or k141_35_45

44. Phosphogluconate phosphatase
   6-Phospho-D-gluconate + H2O -> D-Gluconate + Phosphate  (cytosol)
   Genes: k141_16_10

45. Deoxyribokinase, EC 2.7.1.15
   ATP + Deoxyribose -> 2-Deoxy-D-ribose 5-phosphate + ADP + H+  (cytosol)
   Genes: k141_33_31

46. Deoxyribose-phosphate aldolase, EC 4.1.2.4
   2-Deoxy-D-ribose 5-phosphate -> Acetaldehyde + Glyceraldehyde 3-phosphate  (cytosol)

47. D-fructose 1-phosphate phosphatase
   D-Fructose 1-phosphate + H2O -> D-Fructose + Phosphate  (cytosol)
   Genes: k141_15_196 or k141_24_129

48. Beta-fructofuranosidase, EC 3.2.1.26
   H2O + Sucrose 6-phosphate -> D-Fructose + D-Glucose 6-phosphate  (cytosol)
   Genes: k141_15_27

49. Glycerol 2-phosphate phosphatase (periplasmic), EC 3.1.3.19
   Glycerol 2-phosphate + H2O -> Glycerol + Phosphate  (periplasm)
   Genes: k141_16_17

50. A-galactosidase (melibiose), EC 3.2.1.22
   H2O + Melibiose -> D-Galactose + D-Glucose  (cytosol)
   Genes: k141_16_31 or k141_25_17 or k141_26_10

51. Galactokinase, EC 2.7.1.6
   ATP + D-Galactose <-> ADP + Alpha-D-Galactose 1-phosphate + H+  (cytosol)
   Genes: k141_14_57

52. UDPglucose--hexose-1-phosphate uridylyltransferase, EC 2.7.7.12
   Alpha-D-Galactose 1-phosphate + UDPglucose <-> D-Glucose 1-phosphate + UDPgalactose  (cytosol)
   Genes: k141_14_56

53. Maltodextrin phosphorylase (maltopentaose), EC 2.4.1.1
   Maltopentaose + Phosphate <-> D-Glucose 1-phosphate + Maltotetraose  (cytosol)
   Genes: k141_28_45

54. Maltodextrin phosphorylase (maltohexaose), EC 2.4.1.1
   Maltohexaose + Phosphate <-> D-Glucose 1-phosphate + Maltopentaose  (cytosol)
   Genes: k141_28_45

55. Maltodextrin phosphorylase (maltoheptaose), EC 2.4.1.1
   Maltoheptaose + Phosphate <-> D-Glucose 1-phosphate + Maltohexaose  (cytosol)
   Genes: k141_28_45

56. Amylomaltase (maltohexaose), EC 2.4.1.25
   Maltose + Maltohexaose -> D-Glucose + Maltoheptaose  (cytosol)
   Genes: k141_16_32 or k141_35_161

57. Maltodextrin glucosidase (maltoheptaose), EC 3.2.1.20
   H2O + Maltoheptaose -> D-Glucose + Maltohexaose  (cytosol)
   Genes: k141_16_31 or k141_25_17 or k141_26_5

58. Maltodextrin glucosidase (maltohexaose), EC 3.2.1.20
   H2O + Maltohexaose -> D-Glucose + Maltopentaose  (cytosol)
   Genes: k141_16_31 or k141_25_17 or k141_26_5

59. Amylomaltase (maltopentaose), EC 2.4.1.25
   Maltose + Maltopentaose -> D-Glucose + Maltohexaose  (cytosol)
   Genes: k141_16_32 or k141_35_161

60. Maltodextrin glucosidase (maltopentaose), EC 3.2.1.20, 3.2.1.74
   H2O + Maltopentaose -> D-Glucose + Maltotetraose  (cytosol)
   Genes: k141_16_31 or k141_25_17 or k141_26_5

61. Amylomaltase (maltotetraose), EC 2.4.1.25
   Maltose + Maltotetraose -> D-Glucose + Maltopentaose  (cytosol)
   Genes: k141_16_32 or k141_35_161

62. Maltodextrin glucosidase (maltotetraose)
   H2O + Maltotetraose -> D-Glucose + Maltotriose  (cytosol)
   Genes: k141_16_31 or k141_25_17 or k141_26_5

63. Amylomaltase (maltotriose), EC 2.4.1.25
   Maltose + Maltotriose -> D-Glucose + Maltotetraose  (cytosol)
   Genes: k141_16_32 or k141_35_161

64. Maltodextrin glucosidase (maltotriose), EC 3.2.1.20
   H2O + Maltotriose -> D-Glucose + Maltose  (cytosol)
   Genes: k141_16_31 or k141_25_17 or k141_26_5

65. Maltose trehalose isomerase, EC 5.4.99.16
   Trehalose <-> Maltose  (cytosol)
   Genes: k141_16_39 or k141_26_5 or k141_28_84

66. UDPglucose 4-epimerase, EC 5.1.3.2
   UDPglucose <-> UDPgalactose  (cytosol)
   Genes: k141_33_13 or k141_35_246

67. Galactitol-1-phosphate dehydrogenase, EC 1.1.1.251
   Galactitol 1-phosphate + NAD+ <-> H+ + NADH + D-Tagatose 6-phosphate  (cytosol)
   Genes: k141_24_13

68. 3-hydroxyadipyl-CoA dehydrogenase (NAD+), EC 1.1.1.157, 1.1.1.35
   (3S)-3-Hydroxyadipyl-CoA + NAD+ <-> H+ + NADH + 3-Oxoadipyl-CoA  (cytosol)
   Genes: k141_30_239

69. Hydroxypyruvate isomerase, EC 5.3.1.22
   Hydroxypyruvate <-> 2-Hydroxy-3-oxopropanoate  (cytosol)

70. Hydroxypyruvate reductase (NADH), EC 1.1.1.26, 1.1.1.29, 1.1.1.81
   H+ + Hydroxypyruvate + NADH -> (R)-Glycerate + NAD+  (cytosol)
   Genes: k141_15_72 or k141_15_77 or k141_35_158

71. Hydroxypyruvate reductase (NADPH), EC 1.1.1.79, 1.1.1.81
   H+ + Hydroxypyruvate + NADPH -> (R)-Glycerate + NADP+  (cytosol)
   Genes: k141_15_77 or k141_35_158

72. L-idonate 5-dehydrogenase, EC 1.1.1.264, 1.1.1.366
   5-Dehydro-D-gluconate + H+ + NADH <-> L-Idonate + NAD+  (cytosol)

73. B-galactosidase, EC 3.2.1.108, 3.2.1.23
   H2O + Lactose -> D-Galactose + D-Glucose  (cytosol)
   Genes: k141_12_23 or k141_12_38 or k141_13_31 or k141_16_1 or k141_30_2

74. B-galactosidase, EC 3.2.1.108, 3.2.1.23
   H2O + Lactose -> D-Galactose + D-Glucose  (periplasm)
   Genes: k141_12_34

75. Malate decarboxylating oxidoreductase (decarboxylating), EC 1.1.1.83
   D-Malate + NAD+ -> CO2 + NADH + Pyruvate  (cytosol)
   Genes: k141_14_48

76. 3-Methylbutanoyl-CoA:(acceptor) 2,3-oxidoreductase, EC 1.3.8.4, 1.3.8.7, 1.3.99.10
   FAD + Isovaleryl-CoA <-> 3-Methylbut-2-enoyl-CoA + FADH2  (cytosol)

77. 2-methylcitrate dehydratase, EC 4.2.1.79
   2-Methylcitrate -> Cis-2-Methylaconitate + H2O  (cytosol)

78. 2-methylisocitrate dehydratase, EC 4.2.1.99
   Cis-2-Methylaconitate + H2O <-> Methylisocitrate  (cytosol)
   Genes: k141_15_135

79. Methylmalonyl-CoA decarboxylase, EC 4.1.1.41, 4.1.1.9
   H+ + (S)-Methylmalonyl-CoA -> CO2 + Propanoyl-CoA  (cytosol)
   Genes: k141_35_101

80. Phosphate acetyltransferase, EC 2.3.1.222, 2.3.1.8
   Phosphate + Propanoyl-CoA -> CoA + Propanoyl phosphate  (cytosol)
   Genes: k141_30_252

81. Propionate kinase, EC 2.7.2.15
   ADP + Propanoyl phosphate <-> ATP + Propionate (n-C3:0)  (cytosol)
   Genes: k141_30_253

82. 2-Oxobutanoate formate lyase, EC 2.3.1.54
   2-Oxobutanoate + CoA -> Formate + Propanoyl-CoA  (cytosol)
   Genes: k141_15_200 or (k141_15_200 and k141_15_201)

83. Formyl-CoA Transferase, EC 2.8.3.16
   Formyl-CoA(4-) + Oxalate <-> Formate + Oxalyl-CoA  (cytosol)
   Genes: k141_33_72

84. Oxalyl-CoA decarboxylase, EC 4.1.1.8
   H+ + Oxalyl-CoA -> CO2 + Formyl-CoA(4-)  (cytosol)
   Genes: k141_33_70

85. Phosphoglycolate phosphatase, EC 3.1.3.18
   2-Phosphoglycolate + H2O -> Glycolate + Phosphate  (cytosol)
   Genes: k141_16_10 or k141_24_129

86. Phosphomannomutase, EC 5.4.2.8
   D-Mannose 1-phosphate <-> D-Mannose 6-phosphate  (cytosol)
   Genes: k141_14_98 or k141_30_282 or k141_35_214

87. Mannose 6-phosphate phosphatase
   H2O + D-Mannose 6-phosphate -> D-Mannose + Phosphate  (cytosol)
   Genes: k141_15_196

88. Hexokinase (D-mannose:ATP), EC 2.7.1.1, 2.7.1.7
   ATP + D-Mannose -> ADP + H+ + D-Mannose 6-phosphate  (cytosol)
   Genes: k141_9_30

89. Propane-1,2-diol:NADP+ 1-oxidoreductase, EC 1.1.1
   H+ + D-Lactaldehyde + NADPH -> (R)-Propane-1,2-diol + NADP+  (cytosol)
   Genes: k141_24_13 or k141_25_5

90. Ribose 5-phosphate phosphatase
   H2O + Alpha-D-Ribose 5-phosphate -> Phosphate + D-Ribose  (periplasm)
   Genes: k141_16_17

91. Ribulose-5-Phosphate Phosphatase
   H2O + D-Ribulose 5-phosphate -> Phosphate + D-Ribulose  (cytosol)
   Genes: k141_24_129

92. Sucrose hydrolyzing enzyme, EC 2.4.1.10, 2.4.1.4, 2.4.1.9, 3.2.1.10, 3.2.1.20, 3.2.1.26, 3.2.1.48
   H2O + Sucrose -> D-Fructose + D-Glucose  (cytosol)
   Genes: k141_15_27 or k141_26_5

93. Taurine dioxygenase, EC 1.14.11.17
   2-Oxoglutarate + O2 + Taurine -> Aminoacetaldehyde + CO2 + H+ + Sulfite + Succinate  (cytosol)

94. Trehalose-6-phosphate hydrolase, EC 3.2.1.122, 3.2.1.93
   H2O + Alpha,alpha'-Trehalose 6-phosphate -> D-Glucose 6-phosphate + D-Glucose  (cytosol)
   Genes: k141_26_5

95. Uridine hydrolase, EC 3.2.2.3
   H2O + Uridine -> D-Ribose + Uracil  (cytosol)
   Genes: k141_30_59

96. Xylose isomerase, EC 5.3.1.5
   D-Xylose <-> D-Xylulose  (cytosol)
   Genes: k141_35_294

97. Xylulokinase, EC 2.7.1.17
   ATP + D-Xylulose -> ADP + H+ + D-Xylulose 5-phosphate  (cytosol)
   Genes: k141_33_96 or k141_35_286 or k141_35_303

Subsystem: Alternate Carbon Metabolism